AGORA2 Staphylococcus aureus M1076, a genome-scale metabolic model of Staphylococcus aureus M1076: subsystems with one or two reactions

Polycyclic aromatic hydrocarbon degradation
1. Salicylate hydroxylase (EC 1.14.13.1)
   1-Hydroxy-2-naphthoate + 2 H+ + NADH + O2 → 1,2-Naphthalenediol + CO2 + H2O + NAD+  (cytosol)
   Genes: U5I_RS13425
2. salicylate,NADH:oxygen oxidoreductase (1-hydroxylating, decarboxylating), EC 1.14.13.1
   H+ + NADH + O2 + Salicylic acid, o-Hydroxybenzoic acid → Catechol + CO2 + H2O + NAD+  (cytosol)
   Genes: U5I_RS13425

Benzoate degradation
1. 4-oxalocrotonate tautomerase, EC 5.3.2.6
   2-Hydroxymuconate ⇌ 4-Oxalocrotonate  (cytosol)
   Genes: U5I_RS08425

Vitamin B6 metabolism
1. 4-Hydroxy-L-threonine synthase, EC 4.2.3.1
   H2O + O-Phospho-4-hydroxy-L-threonine → 4-Hydroxy-L-threonine + phosphate  (cytosol)
   Genes: U5I_RS08265
2. Pyridoxine biosynthesis glutamine amidotransferase, EC 2.4.2.-
   Glyceraldehyde 3-phosphate + L-glutamine + D-ribulose 5-phosphate(2-) → L-glutamate + 3 H2O + H+ + phosphate + Pyridoxal 5-phosphate  (cytosol)
   Genes: U5I_RS04380 or U5I_RS04375

Aminobenzoate degradation
1. 4-Nitrophenyl phosphate phosphohydrolase, EC 3.1.3.1, 3.1.3.2, 3.1.3.41
   4-nitrophenyl phosphate(2-) + H2O → H+ + phosphate + 4-Hydroxynitrobenzene, p-Nitrophenol  (cytosol)
   Genes: U5I_RS15005
2. Acylamide aminohydrolase, EC 3.5.1.4
   Benzamide + H2O → benzoate + Ammonium  (cytosol)
   Genes: U5I_RS12070

Methane metabolism
1. D-arabino-3-Hexulose 6-phosphate formaldehyde-lyase, EC 4.1.2.43
   formaldehyde + D-ribulose 5-phosphate(2-) ⇌ D-arabino-6-Phospho-hex-3-ulose  (cytosol)
   Genes: U5I_RS04630
2. 6-phospho-3-hexuloisomerase, EC 5.3.1.27
   D-arabino-6-Phospho-hex-3-ulose ⇌ D-Fructose 6-phosphate  (cytosol)
   Genes: U5I_RS04635

Oxidative phosphorylation
1. Cytochrome Cbb3 oxidase (Ubiquinol), EC 1.10.3.10
   4 H+ [cytosol] + 0.5 O2 [cytosol] + Ubiquinol-8 [cytosol] → H2O [cytosol] + 4 H+ [extracellular space] + Ubiquinone-8 [cytosol]
   Genes: 1158464.3.547_10.peg or 1158464.3.548_9.peg or 1158464.3.549_11.peg or 1158464.3.550_12.peg
2. Inorganic Diphosphatase, EC 3.6.1.1
   H2O + Diphosphate → H+ + 2 phosphate  (cytosol)
   Genes: U5I_RS11595

tRNA Charging
1. glutamyl-tRNA reductase, EC 1.2.1.70
   L-Glutamyl-tRNA(Glu) + H+ + NADPH → L-Glutamate 1-semialdehyde + NADP+ + tRNA (Glu)  (cytosol)
   Genes: U5I_RS10225
2. Glutamyl-tRNA synthetase, EC 6.1.1.17
   ATP + L-glutamate + tRNA (Glu) → AMP + L-Glutamyl-tRNA(Glu) + Diphosphate  (cytosol)
   Genes: U5I_RS04420

Tetrahydrobiopterin metabolism
1. GTP Cyclohydrolase I, EC 3.5.4.16
   GTP + H2O → 7,8-dihydroneopterin 3-triphosphate(4-) + Formate + H+  (cytosol)
   Genes: 1158464.3.90_2.peg

Miscellaneous
1. Carboxylic Acid Dissociation, EC 4.2.1.1
   CO2 + H2O ⇌ H+ + Bicarbonate  (cytosol)

Selenoamino acid metabolism
1. Cystathionine Gamma-Lyase, EC 4.4.1.1
   H2O + selenomethionine ⇌ 2-Oxobutanoate + Methaneselenol + Ammonium  (cytosol)
   Genes: 1158464.3.2692.peg

Biosynthesis of siderophore group nonribosomal peptides
1. isochorismatase, EC 3.3.2.1
   H2O + Isochorismate → 2,3-Dihydro-2,3-dihydroxybenzoate + Pyruvate  (cytosol)
   Genes: U5I_RS15095

Nitrogen metabolism
1. nitric oxide dioxygenase, EC 1.14.12.17
   NADH + 2 Nitric oxide + 2 O2 → H+ + NAD+ + 2 Nitrate  (cytosol)
   Genes: 1158464.3.2474_88.peg
2. nitric oxide dioxygenase, EC 1.14.12.17
   NADPH + 2 Nitric oxide + 2 O2 → H+ + NADP+ + 2 Nitrate  (cytosol)
   Genes: 1158464.3.2474_88.peg

Lipoate metabolism
1. RE1944, EC 2.3.1.65
   ATP + Lipoate ⇌ lipoyl-AMP(1-) + Diphosphate  (cytosol)
   Genes: U5I_RS16985 or U5I_RS06770

Sulfur metabolism
1. sulfite reductase (NADPH2), EC 1.8.1.2
   5 H+ + 3 NADPH + Sulfite → 3 H2O + Hydrogen sulfide + 3 NADP+  (cytosol)
   Genes: 1158464.3.2152_15.peg
2. Thioredoxin reductase (EC 1.8.1.9)
   H+ + NADPH + Oxidized thioredoxin ⇌ NADP+ + Reduced thioredoxin  (cytosol)
   Genes: U5I_RS05580 or U5I_RS08985 or U5I_RS13760

Others
1. Peptide-methionine thioredoxin-disulfide S-oxidoreductase
   H2O + Peptide-L-methionine + Oxidized thioredoxin ⇌ Peptide-L-methionine (R)-S-oxide + Reduced thioredoxin  (cytosol)
   Genes: U5I_RS08720